D-Arginine and D-ornithine metabolism in Sinorhizobium meliloti GR4
Subsystem of Path2Models BMID000000142118, a genome-scale metabolic model of Sinorhizobium meliloti GR4. It holds 3 reactions and 2 genes.
The model assigns no subsystems; reactions are grouped by the KEGG pathway of their KEGG reaction, so a group may be only a fragment of its pathway. Arrows are two-way because the pipeline did not curate directions.

1. D-Arginine:2-oxoglutarate aminotransferase (MNXR15203_i), EC 2.6.1.21
   D-argininium(1+) + a 2-oxocarboxylate <=> 5-guanidino-2-oxopentanoate + a D-amino acid  (intracellular)
   Genes: C770_GR4Chr1483 or C770_RS25425 [C770_GR4pC1394]

2. D-Ornithine:2-oxoglutarate aminotransferase (MNXR15056_i), EC 2.6.1.21
   D-ornithinium(1+) + a 2-oxocarboxylate <=> 5-amino-2-oxopentanoic acid zwitterion + a D-amino acid  (intracellular)
   Genes: C770_GR4Chr1483 or C770_RS25425 [C770_GR4pC1394]

3. D-Ornithine:oxygen oxidoreductase (deaminating) (MNXR1771_i), EC 1.4.3.3
   NH4(+) + 5-amino-2-oxopentanoic acid zwitterion + hydrogen peroxide <=> D-ornithinium(1+) + H2O + dioxygen  (intracellular)
   Genes: C770_GR4Chr1483 or C770_RS25425 [C770_GR4pC1394]

Genes: C770_GR4Chr1483, C770_RS25425